A KEGG organism pathway
Organism: Zymoseptoria tritici (Eukaryotes > Fungi > Ascomycetes > Dothideomycetes) (part 8 of 11)
The steps and any description are KEGG's general ones. This genome's genes are matched to them by orthology.

## Further reactions
* 5-Hydroxyferulic acid <=> 5-Hydroxyferuloyl-CoA. 5-Hydroxyferulic acid + CoA + ATP <=> 5-Hydroxyferuloyl-CoA + AMP + Diphosphate (R06583, EC 6.2.1.12). Catalysed by 4-coumarate--CoA ligase: MYCGRDRAFT_101358, MYCGRDRAFT_103608, MYCGRDRAFT_107133, MYCGRDRAFT_109731, MYCGRDRAFT_40002, MYCGRDRAFT_51525, MYCGRDRAFT_73985, MYCGRDRAFT_77635, MYCGRDRAFT_84213, MYCGRDRAFT_91866.
* 4-Coumaryl alcohol <=> p-Hydroxyphenyl lignin (R04007, EC 1.11.1.21). Catalysed by catalase-peroxidase: MYCGRDRAFT_105409, MYCGRDRAFT_67250.
* Coniferyl alcohol <=> Guaiacyl lignin (R02596, EC 1.11.1.21). Catalysed by catalase-peroxidase: MYCGRDRAFT_105409, MYCGRDRAFT_67250.
* Sinapyl alcohol <=> Syringyl lignin (R03919, EC 1.11.1.21). Catalysed by catalase-peroxidase: MYCGRDRAFT_105409, MYCGRDRAFT_67250.
* D-Ribulose 5-phosphate <=> D-Ribulose. ATP + D-Ribulose <=> ADP + D-Ribulose 5-phosphate (R01526, EC 2.7.1.47). Catalysed by D-ribulokinase: MYCGRDRAFT_69281.
* GMP <=> GDP. GDP + H2O <=> GMP + Orthophosphate (R00328, EC 3.6.1.5). Catalysed by Golgi apyrase: MYCGRDRAFT_101192.
* GDP <=> GTP. GTP + H2O <=> GDP + Orthophosphate (R00335, EC 3.6.1.5). Catalysed by Golgi apyrase: MYCGRDRAFT_101192.
* Guanosine 3'-diphosphate 5'-triphosphate <=> Guanosine 3',5'-bis(diphosphate). Guanosine 3'-diphosphate 5'-triphosphate + H2O <=> Guanosine 3',5'-bis(diphosphate) + Orthophosphate (R03409, EC 3.6.1.11). Catalysed by exopolyphosphatase: MYCGRDRAFT_68144, MYCGRDRAFT_74910.
* GDP <=> GTP. GTP + Pyruvate <=> GDP + Phosphoenolpyruvate (R00430, EC 2.7.1.40). Catalysed by pyruvate kinase: PYK1.
* GTP <=> 3',5'-Cyclic GMP. GTP <=> 3',5'-Cyclic GMP + Diphosphate (R00434, EC 4.6.1.1). Catalysed by adenylate cyclase: MgCyr1 (MYCGRDRAFT_86659).
* Xanthosine <=> Xanthine. Xanthosine + Orthophosphate <=> Xanthine + alpha-D-Ribose 1-phosphate (R02297, EC 2.4.2.1). Catalysed by purine-nucleoside phosphorylase: MYCGRDRAFT_61450.
* 1,7-Dimethylxanthine <=> 1,7-Dimethyluric acid. 1,7-Dimethylxanthine + Oxygen + H2O <=> 1,7-Dimethyluric acid + Hydrogen peroxide (R07977, EC 1.17.3.2). Catalysed by xanthine dehydrogenase/oxidase: MYCGRDRAFT_53902.
* dGTP <=> dGMP. dGTP + H2O <=> dGMP + Diphosphate (R01855, EC 3.6.1.-). Catalysed by XTP/dITP diphosphohydrolase: MYCGRDRAFT_46304.
* Deoxyguanosine <=> dGMP. dGMP + H2O <=> Deoxyguanosine + Orthophosphate (R01968, EC 3.1.3.89). Catalysed by 5'-deoxynucleotidase: MYCGRDRAFT_51582, MYCGRDRAFT_93463.
* Deoxyguanosine <=> Guanine. Deoxyguanosine + Orthophosphate <=> Guanine + 2-Deoxy-D-ribose 1-phosphate (R01969, EC 2.4.2.1). Catalysed by purine-nucleoside phosphorylase: MYCGRDRAFT_61450.
* Dihydrofolate <=> Folate. Dihydrofolate + NAD+ <=> Folate + NADH + H+ (R02235, EC 1.5.1.3). Catalysed by dihydrofolate reductase: MYCGRDRAFT_85170.
* Folate <=> Tetrahydrofolate. Tetrahydrofolate + 2 NAD+ <=> Folate + 2 NADH + 2 H+ (R00937, EC 1.5.1.3). Catalysed by dihydrofolate reductase: MYCGRDRAFT_85170.
* Tetrahydrofolate <=> 10-Formyltetrahydrofolate. 10-Formyltetrahydrofolate + H2O <=> Formate + Tetrahydrofolate (R00944, EC 3.5.1.10). Catalysed by formyltetrahydrofolate deformylase: MYCGRDRAFT_110096.
* 5,10-Methylenetetrahydrofolate <=> 5-Methyltetrahydrofolate. 5-Methyltetrahydrofolate + NADP+ <=> 5,10-Methylenetetrahydrofolate + NADPH + H+ (R01224, EC 1.5.1.53). Catalysed by methylenetetrahydrofolate reductase (NADPH): MYCGRDRAFT_109648, MYCGRDRAFT_75203.
* Folinic acid <=> 5,10-Methenyltetrahydrofolate. ATP + Folinic acid + H+ <=> ADP + Orthophosphate + 5,10-Methenyltetrahydrofolate (R02301, EC 6.3.3.2). Catalysed by 5-formyltetrahydrofolate cyclo-ligase: MYCGRDRAFT_86102.
* Tetrahydrofolate <=> 10-Formyltetrahydrofolate. L-Methionyl-tRNA + 10-Formyltetrahydrofolate <=> Tetrahydrofolate + N-Formylmethionyl-tRNA (R03940, EC 2.1.2.9). Catalysed by methionyl-tRNA formyltransferase: MYCGRDRAFT_15902.
* Tetrahydrofolate <=> 5,10-Methenyltetrahydrofolate. 5'-Phosphoribosylglycinamide + 5,10-Methenyltetrahydrofolate + H2O <=> 5'-Phosphoribosyl-N-formylglycinamide + Tetrahydrofolate (R04326, EC 2.1.2.2). Catalysed by phosphoribosylglycinamide formyltransferase: MYCGRDRAFT_73624.
* Folate <=> Tetrahydrofolate. Tetrahydrofolate + 2 NADP+ <=> Folate + 2 NADPH + 2 H+ (R00940, EC 1.5.1.3). Catalysed by dihydrofolate reductase: MYCGRDRAFT_85170.
* Dihydrofolate <=> Folate. Dihydrofolate + NADP+ <=> Folate + NADPH + H+ (R02236, EC 1.5.1.3). Catalysed by dihydrofolate reductase: MYCGRDRAFT_85170.
* Thiosulfate <=> Sulfite. Thiosulfate + Cyanide ion <=> Sulfite + Thiocyanate (R01931, EC 2.8.1.1). Catalysed by thiosulfate/3-mercaptopyruvate sulfurtransferase: MYCGRDRAFT_65854.
* ADP <=> AMP. ADP + H2O <=> AMP + Orthophosphate (R00122, EC 3.6.1.5). Catalysed by Golgi apyrase: MYCGRDRAFT_101192.
* AMP <=> Adenosine. ATP + Adenosine <=> ADP + AMP (R00185, EC 2.7.1.20). Catalysed by adenosine kinase: MYCGRDRAFT_108301.
* Adenosine <=> Adenine. Adenosine + Orthophosphate <=> Adenine + alpha-D-Ribose 1-phosphate (R01561, EC 2.4.2.1). Catalysed by purine-nucleoside phosphorylase: MYCGRDRAFT_61450.
* AMP <=> Adenine. AMP + Diphosphate <=> Adenine + 5-Phospho-alpha-D-ribose 1-diphosphate (R00190, EC 2.4.2.7). Catalysed by adenine phosphoribosyltransferase: MYCGRDRAFT_64873.
* ATP <=> 3',5'-Cyclic AMP. ATP <=> 3',5'-Cyclic AMP + Diphosphate (R00089, EC 4.6.1.1). Catalysed by adenylate cyclase: MgCyr1.
* 3',5'-Cyclic AMP <=> AMP. 3',5'-Cyclic AMP + H2O <=> AMP (R00191, EC 3.1.4.53). Catalysed by high affinity cAMP-specific 3',5'-cyclic phosphodiesterase 7: MYCGRDRAFT_33550.
* dATP <=> dADP. dATP + Pyruvate <=> dADP + Phosphoenolpyruvate (R01138, EC 2.7.1.40). Catalysed by pyruvate kinase: PYK1.
* dADP <=> dAMP. ATP + dAMP <=> ADP + dADP (R01547, EC 2.7.4.3). Catalysed by adenylate kinase: MYCGRDRAFT_55692; adenylate kinase: MYCGRDRAFT_110557.
* dAMP <=> Deoxyadenosine. dAMP + H2O <=> Deoxyadenosine + Orthophosphate (R02088, EC 3.1.3.89). Catalysed by 5'-deoxynucleotidase: MYCGRDRAFT_51582, MYCGRDRAFT_93463.
* Deoxyadenosine <=> Deoxyinosine. Deoxyadenosine + H2O <=> Deoxyinosine + Ammonia (R02556, EC 3.5.4.4). Catalysed by adenosine deaminase CECR1: MYCGRDRAFT_98225.
* Deoxyadenosine <=> Adenine. Deoxyadenosine + Orthophosphate <=> Adenine + 2-Deoxy-D-ribose 1-phosphate (R02557, EC 2.4.2.1). Catalysed by purine-nucleoside phosphorylase: MYCGRDRAFT_61450.
* Sulfite <=> Sulfate. Sulfite + Oxygen + H2O <=> Sulfate + Hydrogen peroxide (R00533, EC 1.8.3.1). Catalysed by sulfite oxidase: MYCGRDRAFT_101503, MYCGRDRAFT_45968, MYCGRDRAFT_56911.
* L-Methionine <=> L-Methionine S-oxide. L-Methionine + Thioredoxin disulfide + H2O <=> L-Methionine S-oxide + Thioredoxin (R02025, EC 1.8.4.14). Catalysed by L-methionine (R)-S-oxide reductase: MYCGRDRAFT_54489.
* 1-(5'-Phosphoribosyl)-5-amino-4-imidazolecarboxamide <=> 5-Amino-4-imidazolecarboxyamide. 1-(5'-Phosphoribosyl)-5-amino-4-imidazolecarboxamide + Diphosphate <=> 5-Amino-4-imidazolecarboxyamide + 5-Phospho-alpha-D-ribose 1-diphosphate (R04378, EC 2.4.2.7). Catalysed by adenine phosphoribosyltransferase: MYCGRDRAFT_64873.
* Hypoxanthine <=> Adenine. Adenine + H2O <=> Hypoxanthine + Ammonia (R01244, EC 3.5.4.2). Catalysed by adenine deaminase: MYCGRDRAFT_90679.
* Hypoxanthine <=> Deoxyinosine. Deoxyinosine + Orthophosphate <=> Hypoxanthine + 2-Deoxy-D-ribose 1-phosphate (R02748, EC 2.4.2.1). Catalysed by purine-nucleoside phosphorylase: MYCGRDRAFT_61450.
* Dimethylallyl diphosphate <=> tRNA containing 6-isopentenyladenosine. Dimethylallyl diphosphate + tRNA adenine <=> Diphosphate + tRNA containing 6-isopentenyladenosine (R01122, EC 2.5.1.75). Catalysed by tRNA dimethylallyltransferase: MYCGRDRAFT_35500.
* Dimethylallyl diphosphate <=> Isopentenyladenosine-5'-triphosphate. Dimethylallyl diphosphate + ATP <=> Isopentenyladenosine-5'-triphosphate + Diphosphate (R08051, EC 2.5.1.112). Catalysed by adenylate dimethylallyltransferase (cytokinin synthase): MYCGRDRAFT_107854.
* 3-Methyl-2-oxobutanoic acid <=> [Dihydrolipoyllysine-residue (2-methylpropanoyl)transferase] S-(2-methylpropanoyl)dihydrolipoyllysine. 3-Methyl-2-oxobutanoic acid + Enzyme N6-(lipoyl)lysine <=> [Dihydrolipoyllysine-residue (2-methylpropanoyl)transferase] S-(2-methylpropanoyl)dihydrolipoyllysine + CO2 (R01701, EC 1.2.4.4). Catalysed by 2-oxoisovalerate dehydrogenase E1 component subunit alpha: MYCGRDRAFT_71347; 2-oxoisovalerate dehydrogenase E1 component subunit beta: MYCGRDRAFT_40235.
* 2-Oxobutanoate <=> 2-(alpha-Hydroxypropyl)thiamine diphosphate. 2-Oxobutanoate + Thiamin diphosphate <=> 2-(alpha-Hydroxypropyl)thiamine diphosphate + CO2 (R10996, EC 1.2.4.4). Catalysed by 2-oxoisovalerate dehydrogenase E1 component subunit alpha: MYCGRDRAFT_71347; 2-oxoisovalerate dehydrogenase E1 component subunit beta: MYCGRDRAFT_40235.
* 2-(alpha-Hydroxypropyl)thiamine diphosphate <=> Enzyme N6-(S-propyldihydrolipoyl)lysine. 2-(alpha-Hydroxypropyl)thiamine diphosphate + Enzyme N6-(lipoyl)lysine <=> Enzyme N6-(S-propyldihydrolipoyl)lysine + Thiamin diphosphate (R10997, EC 1.2.4.4). Catalysed by 2-oxoisovalerate dehydrogenase E1 component subunit alpha: MYCGRDRAFT_71347; 2-oxoisovalerate dehydrogenase E1 component subunit beta: MYCGRDRAFT_40235.
* (S)-3-Methyl-2-oxopentanoic acid <=> [Dihydrolipoyllysine-residue (2-methylpropanoyl)transferase] S-(2-methylbutanoyl)dihydrolipoyllysine. (S)-3-Methyl-2-oxopentanoic acid + Enzyme N6-(lipoyl)lysine <=> [Dihydrolipoyllysine-residue (2-methylpropanoyl)transferase] S-(2-methylbutanoyl)dihydrolipoyllysine + CO2 (R04225, EC 1.2.4.4). Catalysed by 2-oxoisovalerate dehydrogenase E1 component subunit alpha: MYCGRDRAFT_71347; 2-oxoisovalerate dehydrogenase E1 component subunit beta: MYCGRDRAFT_40235.
* (S)-2-Methylbutanoyl-CoA <=> [Dihydrolipoyllysine-residue (2-methylpropanoyl)transferase] S-(2-methylbutanoyl)dihydrolipoyllysine. (S)-2-Methylbutanoyl-CoA + Enzyme N6-(dihydrolipoyl)lysine <=> CoA + [Dihydrolipoyllysine-residue (2-methylpropanoyl)transferase] S-(2-methylbutanoyl)dihydrolipoyllysine (R03174, EC 2.3.1.168). Catalysed by 2-oxoisovalerate dehydrogenase E2 component (dihydrolipoyl transacylase): MYCGRDRAFT_31803.
* D-Fructose <=> D-Fructose 6-phosphate. ATP + D-Fructose <=> ADP + D-Fructose 6-phosphate (R00760, EC 2.7.1.1). Catalysed by hexokinase: HKX1, HKX2, GLK1.
* D-Fructose 1-phosphate <=> Glycerone phosphate. D-Fructose 1-phosphate <=> Glycerone phosphate + D-Glyceraldehyde (R02568, EC 4.1.2.13). Catalysed by fructose-bisphosphate aldolase, class II: FBA1, MYCGRDRAFT_70268.
* alpha-D-Glucose <=> beta-D-Glucose (R01602, EC 5.1.3.3). Catalysed by aldose 1-epimerase: GALM1, GALM2.
* beta-D-Glucose <=> beta-D-Glucose 6-phosphate. ATP + beta-D-Glucose <=> ADP + beta-D-Glucose 6-phosphate (R01600, EC 2.7.1.1). Catalysed by hexokinase: HKX1, HKX2, GLK1.
* alpha-D-Glucose <=> Dextrin. Dextrin + H2O <=> D-Glucose + Dextrin (R01791, EC 3.2.1.10, 3.2.1.3). Catalysed by glucoamylase: MgSGA1 (MYCGRDRAFT_42503); oligo-1,6-glucosidase: MgAMY6 (MYCGRDRAFT_108486), MgAGL1 (MYCGRDRAFT_47627), MgAMY1 (MYCGRDRAFT_88456).
* CTP <=> CMP. CTP + H2O <=> CMP + Diphosphate (R00515, EC 3.6.1.-). Catalysed by nucleoside triphosphate pyrophosphatase: MYCGRDRAFT_65477.
* Cytidine <=> Uridine. Cytidine + H2O <=> Uridine + Ammonia (R01878, EC 3.5.4.5). Catalysed by cytidine deaminase: MYCGRDRAFT_102480.
* Uridine <=> Uracil. Uridine + H2O <=> Uracil + D-Ribose (R01080, EC 3.2.2.3). Catalysed by uridine nucleosidase: MYCGRDRAFT_85716.
* Uracil <=> Cytosine. Cytosine + H2O <=> Uracil + Ammonia (R00974, EC 3.5.4.1). Catalysed by cytosine/creatinine deaminase: MYCGRDRAFT_85889.
* Malonate <=> Malonyl-CoA. ATP + Malonate + CoA <=> AMP + Diphosphate + Malonyl-CoA (R12300, EC 6.2.1.76, 6.2.1.-). Catalysed by malonyl-CoA/methylmalonyl-CoA synthetase: MYCGRDRAFT_70699, MYCGRDRAFT_85953.
* Uracil <=> Pseudouridine 5'-phosphate. Uracil + D-Ribose 5-phosphate <=> Pseudouridine 5'-phosphate + H2O (R01055, EC 4.2.1.70). Catalysed by pseudouridylate synthase / pseudouridine kinase: MYCGRDRAFT_73377.
* CMP <=> Cytidine. ATP + Cytidine <=> ADP + CMP (R00513, EC 2.7.1.48). Catalysed by uridine kinase: MYCGRDRAFT_75274.
* CMP <=> Cytidine. UTP + Cytidine <=> UDP + CMP (R00516). Catalysed by uridine kinase: MYCGRDRAFT_75274.
* CMP <=> Cytidine. GTP + Cytidine <=> GDP + CMP (R00517, EC 2.7.1.48). Catalysed by uridine kinase: MYCGRDRAFT_75274.
* CMP <=> Cytidine. dATP + Cytidine <=> dADP + CMP (R01548). Catalysed by uridine kinase: MYCGRDRAFT_75274.
* CMP <=> Cytidine. dGTP + Cytidine <=> dGDP + CMP (R02091). Catalysed by uridine kinase: MYCGRDRAFT_75274.
* CMP <=> Cytidine. dCTP + Cytidine <=> dCDP + CMP (R02371). Catalysed by uridine kinase: MYCGRDRAFT_75274.
* CMP <=> Cytidine. dUTP + Cytidine <=> dUDP + CMP (R02372). Catalysed by uridine kinase: MYCGRDRAFT_75274.
* CTP <=> CDP. CTP + H2O <=> CDP + Orthophosphate (R00569, EC 3.6.1.5). Catalysed by Golgi apyrase: MYCGRDRAFT_101192.
* CDP <=> CMP. ATP + CMP <=> ADP + CDP (R00512, EC 2.7.4.14). Catalysed by UMP-CMP kinase: MYCGRDRAFT_117746.
* CDP <=> CMP. CDP + H2O <=> CMP + Orthophosphate (R00514, EC 3.6.1.5). Catalysed by Golgi apyrase: MYCGRDRAFT_101192.
* UTP <=> UDP. UTP + H2O <=> UDP + Orthophosphate (R00159, EC 3.6.1.5). Catalysed by Golgi apyrase: MYCGRDRAFT_101192.
* dUDP <=> dUMP. ATP + dUMP <=> ADP + dUDP (R02098, EC 2.7.4.9). Catalysed by dTMP kinase: MYCGRDRAFT_47065.
* dUMP <=> dCMP. dCMP + H2O <=> dUMP + Ammonia (R01663, EC 3.5.4.12). Catalysed by dCMP deaminase: MYCGRDRAFT_72878.
* L-Lysine <=> (3S)-3,6-Diaminohexanoate (R00461, EC 5.4.3.2). Catalysed by lysine 2,3-aminomutase: MYCGRDRAFT_40549.
* D-Proline <=> 1-Pyrroline-2-carboxylate. D-Proline + Oxygen <=> 1-Pyrroline-2-carboxylate + Hydrogen peroxide (R02894, EC 1.4.3.3). Catalysed by D-amino-acid oxidase: MYCGRDRAFT_108629, MYCGRDRAFT_62699.
* Cadaverine <=> 5-Aminopentanal. Cadaverine + H2O + Oxygen <=> 5-Aminopentanal + Ammonia + Hydrogen peroxide (R06740, EC 1.4.3.21). Catalysed by primary-amine oxidase: MYCGRDRAFT_100462, MYCGRDRAFT_100872, MYCGRDRAFT_73347.
* (S)-2,3,4,5-Tetrahydropyridine-2-carboxylate <=> L-Pipecolate. L-Pipecolate + Oxygen <=> (S)-2,3,4,5-Tetrahydropyridine-2-carboxylate + Hydrogen peroxide (R02204, EC 1.5.3.7). Catalysed by sarcosine oxidase / L-pipecolate oxidase: MYCGRDRAFT_107834, MYCGRDRAFT_111030, MYCGRDRAFT_43740.
* D-Serine <=> Pyruvate. D-Serine <=> Pyruvate + Ammonia (R00221, EC 4.3.1.18). Catalysed by D-serine ammonia-lyase: MYCGRDRAFT_76868.
* L-Serine <=> Dehydroalanine. L-Serine <=> Dehydroalanine + H2O (R00590, EC 4.3.1.17). Catalysed by L-serine/L-threonine ammonia-lyase: MYCGRDRAFT_30146, MYCGRDRAFT_53956.
* L-Serine <=> L-Cysteine. L-Serine + Hydrogen sulfide <=> L-Cysteine + H2O (R00891, EC 4.2.1.22). Catalysed by cystathionine beta-synthase: MYCGRDRAFT_104476.
* L-Serine <=> 5,10-Methylenetetrahydromethanopterin. L-Serine + 5,6,7,8-Tetrahydromethanopterin <=> 5,10-Methylenetetrahydromethanopterin + Glycine + H2O (R09099, EC 2.1.2.1). Catalysed by glycine hydroxymethyltransferase: MYCGRDRAFT_72901, MYCGRDRAFT_82700.
* UDP-N-acetyl-alpha-D-glucosamine <=> Chitin. UDP-N-acetyl-alpha-D-glucosamine + Chitin <=> UDP + Chitin (R02335, EC 2.4.1.16). Catalysed by chitin synthase: CHS4 (MYCGRDRAFT_100232), CHS2 (MYCGRDRAFT_100284), CHS6 (MYCGRDRAFT_108151), CHS5.2 (MYCGRDRAFT_108152), CHS7 (MYCGRDRAFT_48846), MYCGRDRAFT_51574, CHS3 (MYCGRDRAFT_65104), MgCHS1 (MYCGRDRAFT_98274).
* Chitin <=> N-Acetyl-D-glucosamine. Chitin + H2O <=> N-Acetyl-D-glucosamine + Chitin (R01206, EC 3.2.1.14). Catalysed by chitinase: MYCGRDRAFT_100854, MYCGRDRAFT_101579, MYCGRDRAFT_20676, MYCGRDRAFT_25320, MYCGRDRAFT_45905, MgCHI2 (MYCGRDRAFT_49750), MYCGRDRAFT_86391, MYCGRDRAFT_99379.
* Chitin <=> Chitosan. Chitin + n H2O <=> Chitosan + n Acetate (R02333, EC 3.5.1.41). Catalysed by chitin deacetylase: MgCda2 (MYCGRDRAFT_30112).
* Chitosan <=> D-Glucosaminide. Chitosan + H2O <=> D-Glucosaminide + Chitosan (R02833, EC 3.2.1.132). Catalysed by chitosanase: MYCGRDRAFT_96467.
* Chitin <=> Chitobiose. Chitin + H2O <=> Chitobiose + Chitin (R02334, EC 3.2.1.14). Catalysed by chitinase: MYCGRDRAFT_100854, MYCGRDRAFT_101579, MYCGRDRAFT_20676, MYCGRDRAFT_25320, MYCGRDRAFT_45905, MgCHI2, MYCGRDRAFT_86391, MYCGRDRAFT_99379.
* Chitobiose <=> N-Acetyl-D-glucosamine. Chitobiose + H2O <=> 2 N-Acetyl-D-glucosamine (R00022, EC 3.2.1.52). Catalysed by beta-N-acetylhexosaminidase: MYCGRDRAFT_55380; hexosaminidase: NAG1.
* Uroporphyrinogen I <=> Coproporphyrinogen I. Uroporphyrinogen I <=> Coproporphyrinogen I + 4 CO2 (R04972, EC 4.1.1.37). Catalysed by uroporphyrinogen decarboxylase: MYCGRDRAFT_100065.
* Heme <=> Cytochrome c. Cytochrome c <=> Apocytochrome c + Heme (R02480, EC 4.4.1.17). Catalysed by cytochrome c heme-lyase: MYCGRDRAFT_111377, MYCGRDRAFT_35508.
* Heme <=> Heme O. Heme + H2O + trans,trans-Farnesyl diphosphate <=> Heme O + Diphosphate (R07411, EC 2.5.1.141). Catalysed by heme o synthase: MYCGRDRAFT_65527.
* Heme O <=> Heme A. Heme O + H2O + 2 Acceptor <=> Heme A + 2 Reduced acceptor (R07412, EC 1.17.99.9). Catalysed by heme a synthase: MYCGRDRAFT_107389.
* L-Proline <=> Hydroxyproline. L-Proline + 2-Oxoglutarate + Oxygen <=> Hydroxyproline + Succinate + CO2 (R01252, EC 1.14.11.2). Catalysed by prolyl 4-hydroxylase: MYCGRDRAFT_33455.
* Hydroxyproline <=> L-1-Pyrroline-3-hydroxy-5-carboxylate. Hydroxyproline + NAD+ <=> L-1-Pyrroline-3-hydroxy-5-carboxylate + NADH + H+ (R03291, EC 1.5.1.2). Catalysed by pyrroline-5-carboxylate reductase: MYCGRDRAFT_52044, MYCGRDRAFT_99427.
* Hydroxyproline <=> L-1-Pyrroline-3-hydroxy-5-carboxylate. Hydroxyproline + NADP+ <=> L-1-Pyrroline-3-hydroxy-5-carboxylate + NADPH + H+ (R03293, EC 1.5.1.2). Catalysed by pyrroline-5-carboxylate reductase: MYCGRDRAFT_52044, MYCGRDRAFT_99427.
* alpha-D-Ribose 1-phosphate <=> D-Ribose 5-phosphate (R01057, EC 5.4.2.2). Catalysed by phosphoglucomutase: PGM, MYCGRDRAFT_86654.
* UMP <=> UTP. UTP + H2O <=> UMP + Diphosphate (R00662, EC 3.6.1.-). Catalysed by nucleoside triphosphate pyrophosphatase: MYCGRDRAFT_65477.
* UMP <=> Uracil. UMP + Diphosphate <=> Uracil + 5-Phospho-alpha-D-ribose 1-diphosphate (R00966, EC 2.4.2.9). Catalysed by uracil phosphoribosyltransferase: MYCGRDRAFT_110613, MYCGRDRAFT_36976.
* UMP <=> Uridine. UTP + Uridine <=> UDP + UMP (R00967). Catalysed by uridine kinase: MYCGRDRAFT_75274.
* UMP <=> Uridine. GTP + Uridine <=> GDP + UMP (R00968, EC 2.7.1.48). Catalysed by uridine kinase: MYCGRDRAFT_75274.
* UMP <=> Uridine. ITP + Uridine <=> IDP + UMP (R00970). Catalysed by uridine kinase: MYCGRDRAFT_75274.
* UMP <=> Uridine. dGTP + Uridine <=> dGDP + UMP (R01880). Catalysed by uridine kinase: MYCGRDRAFT_75274.
* UMP <=> Uridine. dTTP + Uridine <=> dTDP + UMP (R02097). Catalysed by uridine kinase: MYCGRDRAFT_75274.
* UMP <=> Uridine. dCTP + Uridine <=> dCDP + UMP (R02327). Catalysed by uridine kinase: MYCGRDRAFT_75274.
* UMP <=> Uridine. dUTP + Uridine <=> dUDP + UMP (R02332). Catalysed by uridine kinase: MYCGRDRAFT_75274.
* Riboflavin <=> FMN. FMN + H2O <=> Riboflavin + Orthophosphate (R00548, EC 3.1.3.2). Catalysed by acid phosphatase: MYCGRDRAFT_109391, MYCGRDRAFT_68972, MYCGRDRAFT_70454; low molecular weight phosphotyrosine protein phosphatase: PTPL-1.
* Thiamin diphosphate <=> Thiamin triphosphate. Thiamin diphosphate + ADP <=> Thiamin triphosphate + AMP (R11319, EC 2.7.4.3). Catalysed by adenylate kinase: MYCGRDRAFT_55692.
* 1-Phosphatidyl-D-myo-inositol <=> Inositol 1-phosphate. 1-Phosphatidyl-D-myo-inositol + H2O <=> Inositol 1-phosphate + 1,2-Diacyl-sn-glycerol (R03332, EC 3.1.4.11, 4.6.1.13). Catalysed by 1-phosphatidylinositol phosphodiesterase: MYCGRDRAFT_107761, MYCGRDRAFT_109874, MYCGRDRAFT_98925; phosphatidylinositol phospholipase C, delta: MYCGRDRAFT_66273.
* Inositol 1-phosphate <=> myo-Inositol. Inositol 1-phosphate + H2O <=> myo-Inositol + Orthophosphate (R01185, EC 3.1.3.25). Catalysed by myo-inositol-1(or 4)-monophosphatase: MYCGRDRAFT_38706, MYCGRDRAFT_42182, qa-x.
* myo-Inositol + CDP-diacylglycerol <=> 1-Phosphatidyl-D-myo-inositol. CDP-diacylglycerol + myo-Inositol <=> CMP + 1-Phosphatidyl-D-myo-inositol (R01802, EC 2.7.8.11). Catalysed by CDP-diacylglycerol--inositol 3-phosphatidyltransferase: MYCGRDRAFT_37538.
* 1-Phosphatidyl-D-myo-inositol <=> 1-Phosphatidyl-1D-myo-inositol 3-phosphate. ATP + 1-Phosphatidyl-D-myo-inositol <=> ADP + 1-Phosphatidyl-1D-myo-inositol 3-phosphate (R03362, EC 2.7.1.137). Catalysed by phosphatidylinositol 3-kinase: MYCGRDRAFT_70260.
* 1-Phosphatidyl-D-myo-inositol <=> 1-Phosphatidyl-1D-myo-inositol 4-phosphate. 1-Phosphatidyl-1D-myo-inositol 4-phosphate + H2O <=> 1-Phosphatidyl-D-myo-inositol + Orthophosphate (R11680, EC 3.1.3.-). Catalysed by phosphatidylinositol 4-phosphatase: MYCGRDRAFT_58320.
* 1-Phosphatidyl-1D-myo-inositol 4-phosphate <=> 1-Phosphatidyl-D-myo-inositol 4,5-bisphosphate. 1-Phosphatidyl-D-myo-inositol 4,5-bisphosphate + H2O <=> 1-Phosphatidyl-1D-myo-inositol 4-phosphate + Orthophosphate (R04404, EC 3.1.3.36). Catalysed by inositol polyphosphate 5-phosphatase INPP5B/F: MYCGRDRAFT_74724; synaptojanin: MYCGRDRAFT_74214.
* (GlcN)1 (Ino(acyl)-P)1 (Man)4 (EtN)1 (P)1 <=> (GlcN)1 (Ino(acyl)-P)1 (Man)4 (EtN)2 (P)2. Phosphatidylethanolamine + G00140 <=> 1,2-Diacyl-sn-glycerol + G00141 (R05923, EC 2.7.-.-). Catalysed by GPI ethanolamine phosphate transferase 2/3 subunit F: MYCGRDRAFT_89342; GPI ethanolamine phosphate transferase 3 subunit O: MYCGRDRAFT_69132.
* (GlcN)1 (Ino(acyl)-P)1 (Man)4 (EtN)2 (P)2 <=> (GlcN)1 (Ino(acyl)-P)1 (Man)4 (EtN)3 (P)3. Phosphatidylethanolamine + G00141 <=> 1,2-Diacyl-sn-glycerol + G00151 (R05924, EC 2.7.-.-). Catalysed by GPI ethanolamine phosphate transferase 2/3 subunit F: MYCGRDRAFT_89342; ethanolamine phosphate transferase 2 subunit G: MYCGRDRAFT_46584.
* Menaquinone <=> Menaquinol. Menaquinone + H+ + NADH <=> Menaquinol + NAD+ (R02964, EC 1.6.5.2). Catalysed by NAD(P)H dehydrogenase (quinone): MYCGRDRAFT_104294.
* 4-Hydroxybenzoate <=> Benzoate. Benzoate + [Reduced NADPH---hemoprotein reductase] + Oxygen <=> 4-Hydroxybenzoate + [Oxidized NADPH---hemoprotein reductase] + H2O (R01295, EC 1.14.14.92). Catalysed by benzoate 4-monooxygenase: CYP-69 (MYCGRDRAFT_53213).
* 2-Polyprenyl-6-methoxyphenol <=> 2-Polyprenyl-6-methoxy-1,4-benzoquinone. 2-Polyprenyl-6-methoxyphenol + Oxygen <=> 2-Polyprenyl-6-methoxy-1,4-benzoquinone + H2O (R08773, EC 1.14.13.-). Catalysed by 4-hydroxy-3-polyprenylbenzoate 5-hydroxylase / 2-methoxy-6-polyprenylphenol 4-hydroxylase: MYCGRDRAFT_93579.
* 2-Polyprenyl-6-methoxy-1,4-benzoquinone <=> 2-Polyprenyl-3-methyl-6-methoxy-1,4-benzoquinone. 2-Polyprenyl-6-methoxy-1,4-benzoquinone + S-Adenosyl-L-methionine <=> 2-Polyprenyl-3-methyl-6-methoxy-1,4-benzoquinone + S-Adenosyl-L-homocysteine (R08774). Catalysed by 2-methoxy-6-polyprenyl-1,4-benzoquinol methylase: MYCGRDRAFT_71344.
* 2-Polyprenyl-3-methyl-6-methoxy-1,4-benzoquinone <=> 2-Polyprenyl-3-methyl-5-hydroxy-6-methoxy-1,4-benzoquinone. 2-Polyprenyl-3-methyl-6-methoxy-1,4-benzoquinone + Reduced acceptor + Oxygen <=> 2-Polyprenyl-3-methyl-5-hydroxy-6-methoxy-1,4-benzoquinone + Acceptor + H2O (R08775, EC 1.14.13.-). Catalysed by 3-demethoxyubiquinol 3-hydroxylase: MYCGRDRAFT_102191.
* Sucrose <=> D-Glucose + D-Fructose. Sucrose + H2O <=> D-Fructose + D-Glucose (R00801, EC 3.2.1.10, 3.2.1.20, 3.2.1.26). Catalysed by oligo-1,6-glucosidase: MgAMY6, MgAGL1, MgAMY1; alpha-glucosidase: MgAGL5 (MYCGRDRAFT_111695), MgAGL6 (MYCGRDRAFT_41093), MgAGL7 (MYCGRDRAFT_76302); beta-fructofuranosidase: MgSUC1 (MYCGRDRAFT_38524), MYCGRDRAFT_41016, MgSUC3 (MYCGRDRAFT_74191).
* alpha,alpha-Trehalose <=> D-Glucose. alpha,alpha-Trehalose + H2O <=> 2 D-Glucose (R00010, EC 3.2.1.28). Catalysed by alpha,alpha-trehalase: MgNTC2 (MYCGRDRAFT_48841), NTC1 (MYCGRDRAFT_65376); alpha,alpha-trehalase: MgATC1 (MYCGRDRAFT_69330).
* UDP-glucose <=> alpha,alpha'-Trehalose 6-phosphate. UDP-glucose + alpha-D-Glucose 6-phosphate <=> UDP + alpha,alpha'-Trehalose 6-phosphate (R02737, EC 2.4.1.15). Catalysed by trehalose 6-phosphate synthase: MYCGRDRAFT_86672; trehalose 6-phosphate synthase/phosphatase: MYCGRDRAFT_109721.
* alpha,alpha'-Trehalose 6-phosphate <=> alpha,alpha-Trehalose. alpha,alpha'-Trehalose 6-phosphate + H2O <=> alpha,alpha-Trehalose + Orthophosphate (R02778, EC 3.1.3.12). Catalysed by trehalose 6-phosphate synthase/phosphatase: MYCGRDRAFT_109721.
* Cellulose <=> Cellobiose. Cellulose + H2O <=> Cellulose + Cellobiose (R02886, EC 3.2.1.91). Catalysed by cellulose 1,4-beta-cellobiosidase: MYCGRDRAFT_100252.
* Cellobiose <=> D-Glucose. Cellobiose + H2O <=> 2 D-Glucose (R00306, EC 3.2.1.21). Catalysed by beta-glucosidase: MgBGL3; beta-glucosidase: MgBLGl7, MgBGL10, MgBGL9, MgBGL11, MgBGL12, MgBGL4, MgBGL6, BTG, MgBGL2, MgBGL13, MgBGL1, MgBgl8.
* Cellulose <=> Cellodextrin. Cellulose + H2O <=> Cellulose + Cellodextrin (R11307, EC 3.2.1.4). Catalysed by endoglucanase: EXG5 (MYCGRDRAFT_35494), MgEXG6 (MYCGRDRAFT_45675).
* Cellodextrin <=> Cellobiose. Cellodextrin + (n-2) H2O <=> (n-2) D-Glucose + Cellobiose (R02887, EC 3.2.1.21). Catalysed by beta-glucosidase: MgBGL3; beta-glucosidase: MgBLGl7, MgBGL10, MgBGL9, MgBGL11, MgBGL12, MgBGL4, MgBGL6, BTG, MgBGL2, MgBGL13, MgBGL1, MgBgl8.
* Cellodextrin <=> Cellobiose (R11308, EC 3.2.1.4, 3.2.1.91). Catalysed by endoglucanase: EXG5, MgEXG6; cellulose 1,4-beta-cellobiosidase: MYCGRDRAFT_100252.
* UDP-glucose <=> 1,3-beta-D-Glucan. UDP-glucose + 1,3-beta-D-Glucan <=> UDP + 1,3-beta-D-Glucan (R03118, EC 2.4.1.34). Catalysed by 1,3-beta-glucan synthase: BGS1 (MYCGRDRAFT_101655).
* 1,3-beta-D-Glucan <=> D-Glucose. 1,3-beta-D-Glucan + H2O <=> D-Glucose + 1,3-beta-D-Glucan (R00308, EC 3.2.1.39, 3.2.1.58). Catalysed by glucan endo-1,3-beta-D-glucosidase: EXG11 (MYCGRDRAFT_100647), EXG8 (MYCGRDRAFT_107092); glucan 1,3-beta-glucosidase: MYCGRDRAFT_10638, MgEXG1 (MYCGRDRAFT_106779), MgEXG13 (MYCGRDRAFT_107711), MgEXG7 (MYCGRDRAFT_21087), MgEXG10 (MYCGRDRAFT_38087), MgEXG3 (MYCGRDRAFT_38167), EXG3 (MYCGRDRAFT_83843), MgEXG2 (MYCGRDRAFT_88889).
* beta-D-Glucoside <=> D-Glucose. beta-D-Glucoside + H2O <=> D-Glucose + ROH (R03527, EC 3.2.1.21). Catalysed by beta-glucosidase: MgBGL3; beta-glucosidase: MgBLGl7, MgBGL10, MgBGL9, MgBGL11, MgBGL12, MgBGL4, MgBGL6, BTG, MgBGL2, MgBGL13, MgBGL1, MgBgl8.
* D-Glucuronolactone <=> D-Glucarate. D-Glucuronolactone + NAD+ + 2 H2O <=> D-Glucarate + NADH + H+ (R02957, EC 1.2.1.3). Catalysed by aldehyde dehydrogenase (NAD+): ALD1, MYCGRDRAFT_109704, ALD2, MYCGRDRAFT_41337, ALD3.
* L-Xylulose <=> L-Arabitol. L-Arabitol + NAD+ <=> L-Xylulose + NADH + H+ (R01903, EC 1.1.1.12). Catalysed by L-arabinitol 4-dehydrogenase: MgLAD2 (MYCGRDRAFT_57491), MgLAD1 (MYCGRDRAFT_70756).
* O-Succinyl-L-homoserine <=> 2-Oxobutanoate. O-Succinyl-L-homoserine + H2O <=> 2-Oxobutanoate + Succinate + Ammonia (R00999, EC 2.5.1.48). Catalysed by cystathionine gamma-synthase: MYCGRDRAFT_106762, MYCGRDRAFT_87913.
* O-Succinyl-L-homoserine <=> L-Homocysteine. O-Succinyl-L-homoserine + Hydrogen sulfide <=> L-Homocysteine + Succinate (R01288, EC 2.5.1.48). Catalysed by cystathionine gamma-synthase: MYCGRDRAFT_106762, MYCGRDRAFT_87913.

The pathway described above: Metabolic pathways - Zymoseptoria tritici
KEGG pathway ztr01100
